89153.9 (emmamglass/ProbioticsAndWomensHealth): Nicotinate and nicotinamide metabolism
Organism: [Clostridium] hylemonae
18 reactions and 24 genes.
The model file names no subsystems; reactions are grouped by the subsystem or pathway that their identifiers have in BiGG, VMH, KEGG or MetaCyc, so a group may be only a fragment of its pathway.
Gene identifiers with a prefix, such as rto:RTO_05440, appear to be sequence matches in KEGG and can belong to other species.

1. NAD diphosphatase, EC 3.6.1.22, 3.6.1.9
   H2O + NAD => AMP + 2 H+ + Nicotinamide ribonucleotide  (cytosol)
   Genes: rto:RTO_05440

2. Atp:Nicotinamide-Nucleotide Adenylyltransferase, Nucleus, EC 2.7.7.1, 2.7.7.18
   ATP + Nicotinamide ribonucleotide <=> NAD + PPi  (cytosol)
   Genes: bfi:CIY_18840 or mul:MUL_3692 or csci:HDCHBGLK_03051 or csci:HDCHBGLK_00344

3. Nicotinamide ribonucleotide phosphohydrolase, EC 3.1.3.5
   H2O + Nicotinamide ribonucleotide <=> N-Ribosylnicotinamide + Phosphate  (cytosol)
   Genes: rim:ROI_34500 or bana:BARAN1_0251 or csci:HDCHBGLK_01531 or bpro:PMF13cell1_04066

4. N-Ribosylnicotinamide:orthophosphate ribosyltransferase, EC 2.4.2.1
   Phosphate + N-Ribosylnicotinamide <=> H+ + Nicotinamide + Ribose 1-phosphate  (cytosol)
   Genes: lbw:C3V36_13045

5. Nicotinamidase, EC 3.5.1.19, 3.5.1.4
   Nicotinamide + H2O <=> NH3 + Niacin  (cytosol)
   Genes: rho:RHOM_03240

6. Nicotinate D-ribonucleoside:orthophosphate ribosyltransferase, EC 2.4.2.1
   Nicotinate D-ribonucleoside + Phosphate <=> H+ + Niacin + Ribose 1-phosphate  (cytosol)
   Genes: lbw:C3V36_13045

7. Nicotinate Phosphoribosyltransferase, EC 2.4.2.11
   PPi + Nicotinate ribonucleotide <=> PRPP + Niacin  (cytosol)
   Genes: aaxa:NCTC10138_01451 or csci:HDCHBGLK_01425

8. Nicotinamide-D-ribonucleotide amidohydrolase, EC 3.5.1.42
   H2O + Nicotinamide ribonucleotide <=> NH3 + Nicotinate ribonucleotide  (cytosol)
   Genes: csci:HDCHBGLK_02883

9. Atp:Nicotinamide-Nucleotide Adenylyltransferase, Nucleus, EC 2.7.7.1, 2.7.7.18
   Nicotinate ribonucleotide + ATP => Deamido-NAD + PPi  (cytosol)
   Genes: bfi:CIY_18840 or mul:MUL_3692 or csci:HDCHBGLK_03051 or csci:HDCHBGLK_00344

10. Nad(+) Synthase (Glutamine-Hydrolysing), EC 6.3.5.1
   H2O + ATP + L-Glutamine + Deamido-NAD => NAD + PPi + AMP + L-Glutamate + 2 H+  (cytosol)
   Genes: csci:HDCHBGLK_03386

11. Deamino-NAD+ nucleotidohydrolase, EC 3.6.1.22, 3.6.1.9
   H2O + Deamido-NAD <=> AMP + 2 H+ + Nicotinate ribonucleotide  (cytosol)
   Genes: rto:RTO_05440

12. Nicotinate D-ribonucleotide phosphohydrolase, EC 3.1.3.5
   H2O + Nicotinate ribonucleotide => Nicotinate D-ribonucleoside + Phosphate  (cytosol)
   Genes: rim:ROI_34500 or bana:BARAN1_0251 or csci:HDCHBGLK_01531 or bpro:PMF13cell1_04066

13. 2,5-Dihydroxypyridine:Oxygen 5,6-Oxidoreductase, EC 1.13.11.9
   2,5-Dihydroxypyridine + O2 => N-Formyl maleamic acid + H+  (cytosol)
   Genes: barc:AOA65_1270 or dca:Desca_0623 or tle:Tlet_1501 or amo:Anamo_1947

14. Maleamate Amidohydrolase, EC 3.5.1.107
   Maleate + NH3 <=> Maleamate + H2O  (cytosol)
   Genes: cbol:CGC65_18555

15. Methylitaconate delta2-delta3-isomerase, EC 5.3.3.6
   Methylitaconate <=> Dimethylmaleic acid  (cytosol)
   Genes: dor:Desor_0456

16. Rxnbwi-19.X, EC 2.7.1.23
   ATP + NAD <=> NADP + ADP + H+  (cytosol)
   Genes: csci:HDCHBGLK_03105

17. L-Aspartate Oxidase, EC 1.4.3.16
   O2 + L-Aspartate => Iminoaspartate + H2O2  (cytosol)
   Genes: erm:EYR00_13605

18. Quinolinate Synthase, EC 2.5.1.72
   Glycerone-phosphate + Iminoaspartate => 2 H2O + Phosphate + H+ + Quinolinate  (cytosol)
   Genes: pxv:FXF36_08280